Glycolysis / Gluconeogenesis in Bacillus subtilis subsp. subtilis str. 168
Subsystem of oh2_transposed_filled_constrained (YahyaFarooqi/AntiGEM), a genome-scale metabolic model of Bacillus subtilis subsp. subtilis str. 168. It holds 10 reactions and 14 genes.
The model file names no subsystems; reactions are grouped by the subsystem or pathway that their identifiers have in BiGG, VMH, KEGG or MetaCyc, so a group may be only a fragment of its pathway.

- D-Glucose 6-phosphate => D-Fructose 6-phosphate in the cytosol. Glucose-6-phosphate isomerase (EC 5.3.1.9), encoded by pgi.
- ATP + D-Fructose 6-phosphate => ADP + D-Fructose 1,6-bisphosphate + H+ in the cytosol. Phosphofructokinase (EC 2.7.1.11), encoded by pfkA.
- D-Fructose 1,6-bisphosphate => Dihydroxyacetone phosphate + Glyceraldehyde 3-phosphate in the cytosol. Fructose-bisphosphate aldolase (EC 4.1.2.13), encoded by iolJ or fbaA.
- Dihydroxyacetone phosphate => Glyceraldehyde 3-phosphate in the cytosol. Triose-phosphate isomerase (EC 5.3.1.1), encoded by tpiA.
- Glyceraldehyde 3-phosphate + NAD+ + Phosphate => 3-Phospho-D-glyceroyl phosphate + H+ + NADH in the cytosol. Glyceraldehyde-3-phosphate dehydrogenase (EC 1.2.1.12, 1.2.1.59), encoded by gapA.
- 3-Phospho-D-glyceroyl phosphate + ADP => 3-Phospho-D-glycerate + ATP in the cytosol. Phosphoglycerate kinase (EC 2.7.2.3), encoded by pgk.
- 3-Phospho-D-glycerate => D-Glycerate 2-phosphate in the cytosol. Phosphoglycerate mutase (EC 5.4.2.1, 5.4.2.11, 5.4.2.12), encoded by pgm.
- D-Glycerate 2-phosphate => H2O + Phosphoenolpyruvate in the cytosol. Enolase (EC 4.2.1.11), encoded by eno.
- ADP + H+ + Phosphoenolpyruvate => ATP + Pyruvate in the cytosol. Pyruvate kinase (EC 2.7.1.40), encoded by pyk.
- CoA + NAD+ + Pyruvate => Acetyl-CoA + CO2 + NADH in the cytosol. Pyruvate dehydrogenase (EC 1.8.1.4, 1.2.1.51, 1.2.4.1, 2.3.1.12), encoded by pdhA and pdhB and pdhC and pdhD.

Genes: iolJ, fbaA, gapA, eno, pgi, pyk, tpiA, pdhA, pdhB, pdhC, pdhD, pfkA, pgk, pgm